Organism: Homo sapiens
Category: Metabolic

## Reactions and transport
1. NADH + Dihydroxyacetone phosphate + Hydrogen Ion => NAD + Glycerol 3-phosphate; catalysed by Glycerol-3-phosphate dehydrogenase [NAD(+)], cytoplasmic (GPD1)
2. Docosanoyl-CoA + Glycerol 3-phosphate => Coenzyme A + LPA(22:0/0:0); catalysed by Glycerol-3-phosphate acyltransferase 1, mitochondrial (GPAM)
3. Docosahexaenoyl-CoA + LPA(22:0/0:0) => Coenzyme A + PA(22:0/22:6(4Z,7Z,10Z,13Z,16Z,19Z)); catalysed by 1-acyl-sn-glycerol-3-phosphate acyltransferase alpha (AGPAT1)
4. Water + PA(22:0/22:6(4Z,7Z,10Z,13Z,16Z,19Z)) => DG(22:0/22:6(4Z,7Z,10Z,13Z,16Z,19Z)/0:0) + Phosphate; catalysed by Phosphatidate phosphatase LPIN1 (LPIN1)
5. DG(22:0/22:6(4Z,7Z,10Z,13Z,16Z,19Z)/0:0) + Oleoyl-CoA => Coenzyme A + TG(22:0/22:6(4Z,7Z,10Z,13Z,16Z,19Z)/18:1(9Z)); catalysed by Diacylglycerol O-acyltransferase 1 (DGAT1)

## Linked pathways
Glycolysis via Dihydroxyacetone phosphate

## Proteins
Glycerol-3-phosphate acyltransferase 1, mitochondrial (GPAM, Q9HCL2); Glycerol-3-phosphate dehydrogenase [NAD(+)], cytoplasmic (GPD1, P21695); 1-acyl-sn-glycerol-3-phosphate acyltransferase alpha (AGPAT1, Q99943); Diacylglycerol O-acyltransferase 1 (DGAT1, O75907); Phosphatidate phosphatase LPIN1 (LPIN1, Q14693)

## Metabolites
Coenzyme A; DG(22:0/22:6(4Z,7Z,10Z,13Z,16Z,19Z)/0:0); Dihydroxyacetone phosphate; Docosahexaenoyl-CoA; Docosanoyl-CoA; Glycerol 3-phosphate; Hydrogen Ion; LPA(22:0/0:0); NAD; NADH; Oleoyl-CoA; PA(22:0/22:6(4Z,7Z,10Z,13Z,16Z,19Z)); Phosphate; TG(22:0/22:6(4Z,7Z,10Z,13Z,16Z,19Z)/18:1(9Z)); Water

## Description
A triglyceride (TG, triacylglycerol, TAG, or triacylglyceride) is an ester derived from glycerol and three fatty acids. Triglycerides are the main constituents of body fat in humans and other animals, as well as vegetable fat. They are also present in the blood to enable the bidirectional transference of adipose fat and blood glucose from the liver, and are a major component of human skin oils. (Wikipedia) De novo biosynthesis of triglycerides is also known as the phosphatidic acid pathway, and it is mainly associated with the liver and adipose tissue. All membrane-localized enzymes are coloured dark green in the image. First, dihydroxyacetone phosphate (or glycerone phosphate) from glycolysis is used by the cytosolic enzyme glycerol-3-phosphate dehydrogenase [NAD(+)] to synthesize sn-glycerol 3-phosphate. Second, the mitochondrial outer membrane enzyme glycerol-3-phosphate acyltransferase esterifies an acyl-group to the sn-1 position of sn-glycerol 3-phosphate to form 1-acyl-sn-glycerol 3-phosphate (lysophosphatidic acid or LPA). The next three steps are localized to the endoplasmic reticulum membrane. The enzyme 1-acyl-sn-glycerol-3-phosphate acyltransferase converts LPA into phosphatidic acid (1,2-diacyl-sn-glycerol 3-phosphate) by esterifying an acyl-group to the sn-2 position of the glycerol backbone. Next, magnesium-dependent phosphatidate phosphatase catalyzes the conversion of phosphatidic acid into diacylglycerol. Last, the enzyme diacylglycerol O-acyltransferase synthesizes triacylglycerol from diacylglycerol and a fatty acyl-CoA.

## References
PMID 18238778, PMID 21873652, PMID 16214399, PMID 8944226, PMID 24549054, PMID 7772607, PMID 14702039, PMID 17974005

Pathway: De Novo Triacylglycerol Biosynthesis TG(22:0/22:6(4Z,7Z,10Z,13Z,16Z,19Z)/18:1(9Z)) (SMP0020055, PW020930)